Histidine metabolism in Leminorella grimontii ATCC 33999 = DSM 5078
Subsystem of AGORA 1.03 Leminorella grimontii ATCC 33999 = DSM 5078, a genome-scale metabolic model of Leminorella grimontii ATCC 33999 = DSM 5078. It holds 15 reactions and 19 genes.

1. ATP phosphoribosyltransferase, EC 2.4.2.17
   ATP + 5-Phospho-alpha-D-ribose 1-diphosphate -> Diphosphate + 1-(5-Phosphoribosyl)-ATP  (cytosol)
   Genes: g.206563.CDS.920

2. phosphoribosyl-ATP pyrophosphatase, EC 3.6.1.31
   H2O + 1-(5-Phosphoribosyl)-ATP -> H+ + Diphosphate + 1-(5-Phosphoribosyl)-AMP  (cytosol)
   Genes: g.206563.CDS.750 and g.206563.CDS.750

3. phosphoribosyl-AMP cyclohydrolase, EC 3.5.4.19
   H2O + 1-(5-Phosphoribosyl)-AMP -> 1-(5-Phosphoribosyl)-5-[(5-phosphoribosylamino)methylideneamino]imidazole-4-carboxamide  (cytosol)
   Genes: g.206563.CDS.750 and g.206563.CDS.750

4. 1-(5-phosphoribosyl)-5-[(5-phosphoribosylamino)methylideneamino)imidazole-4-carboxamide isomerase, EC 5.3.1.16
   1-(5-Phosphoribosyl)-5-[(5-phosphoribosylamino)methylideneamino]imidazole-4-carboxamide <-> 5-[(5-phospho-1-deoxyribulos-1-ylamino)methylideneamino]-1-(5-phosphoribosyl)imidazole-4-carboxamide  (cytosol)
   Genes: g.206563.CDS.481

5. Imidazole-glycerol-3-phosphate synthase, EC 2.4.2.-, 4.1.3.-, 4.3.2.
   L-glutamine + 5-[(5-phospho-1-deoxyribulos-1-ylamino)methylideneamino]-1-(5-phosphoribosyl)imidazole-4-carboxamide -> 5-Amino-1-(5-Phospho-D-ribosyl)imidazole-4-carboxamide + D-erythro-1-(Imidazol-4-yl)glycerol 3-phosphate + L-glutamate(1-) + H+  (cytosol)
   Genes: (g.206563.CDS.865 and g.206563.CDS.423) or g.206563.CDS.1979

6. imidazoleglycerol-phosphate dehydratase, EC 4.2.1.19
   D-erythro-1-(Imidazol-4-yl)glycerol 3-phosphate -> H2O + 3-(Imidazol-4-yl)-2-oxopropyl phosphate  (cytosol)
   Genes: g.206563.CDS.847

7. Histidinol-phosphate aminotransferase (EC 2.6.1.9)
   2-Oxoglutarate + L-Histidinol phosphate <-> L-glutamate(1-) + 3-(Imidazol-4-yl)-2-oxopropyl phosphate  (cytosol)
   Genes: g.206563.CDS.1541 and g.206563.CDS.226

8. formimidoylglutamase, EC 3.5.3.8
   N-Formimidoyl-L-glutamate + H2O + H+ -> Formamide + L-glutamate(1-)  (cytosol)
   Genes: g.206563.CDS.3166

9. histidinol-phosphatase, EC 3.1.3.15
   H2O + L-Histidinol phosphate -> L-Histidinol + phosphate  (cytosol)
   Genes: g.206563.CDS.847

10. histidinol dehydrogenase, EC 1.1.1.23
   H2O + L-Histidinol + 2 NAD+ -> 3 H+ + L-histidine + 2 NADH  (cytosol)
   Genes: g.206563.CDS.540

11. Histidase
   L-histidine -> Ammonium + Urocanate  (cytosol)
   Genes: g.206563.CDS.2586

12. Urocanase, EC 4.2.1.49
   H2O + Urocanate -> 4-Imidazolone-5-propanoate  (cytosol)
   Genes: g.206563.CDS.2068 or g.206563.CDS.1354 or g.206563.CDS.883 or g.206563.CDS.1008 or g.206563.CDS.453 or g.206563.CDS.786

13. Histidine Decarboxylase, EC 4.1.1.22, 4.1.1.28
   H+ + L-histidine -> CO2 + histamium  (cytosol)
   Genes: g.206563.CDS.1681

14. L-histidinol:NAD+ oxidoreductase
   L-Histidinol + NAD+ <-> H+ + L-Histidinal + NADH  (cytosol)
   Genes: g.206563.CDS.540 or g.206563.CDS.540

15. L-histidinal:NAD+ oxidoreductase
   H2O + L-Histidinal + NAD+ -> 2 H+ + L-histidine + NADH  (cytosol)
   Genes: g.206563.CDS.540 or g.206563.CDS.540